One subsystem of Path2Models BMID000000140563, a genome-scale metabolic model of Kineococcus radiotolerans (strain ATCC BAA-149 / DSM 14245 / SRS30216): 2 reactions and 1 gene.
The model assigns no subsystems; reactions are grouped by the KEGG pathway of their KEGG reaction, so a group may be only a fragment of its pathway. Arrows are two-way because the pipeline did not curate directions.

1. farnesyl-diphosphate:farnesyl-diphosphate farnesyltransferase, EC 2.5.1.-, 2.5.1.103, 2.5.1.21, 2.5.1.96
   2 Farnesyl diphosphate <-> diphosphate(3-) + presqualene diphosphate  (intracellular)
   Genes: MetaCyc_GI4N_3562_MONOMER
   KEGG R00702

2. presqualene-diphosphate diphosphate-lyase (reducing, squalene-forming), EC 1.3.1.-, 1.3.1.96, 2.5.1.21
   H(+) + presqualene diphosphate + NADPH <-> diphosphate(3-) + squalene + NADP(+)  (intracellular)
   Genes: MetaCyc_GI4N_3562_MONOMER
   KEGG R02872

Subsystem: Sesquiterpenoid and triterpenoid biosynthesis